Pathway: Lipoic acid metabolism - Rhodovulum sp. MB263
KEGG pathway rhm00785
Organism: Rhodovulum sp. MB263 (Prokaryotes > Bacteria > Alphaproteobacteria > Rhodovulum)
The steps and any description are KEGG's general ones. This genome's genes are matched to them by orthology.
Class: Metabolism > Metabolism of cofactors and vitamins

[Pyruvate oxidation, pyruvate => acetyl-CoA (module M00307, complete in this genome)]
Step 1: Pyruvate + Thiamin diphosphate => 2-(alpha-Hydroxyethyl)thiamine diphosphate. Pyruvate + Thiamin diphosphate <=> 2-(alpha-Hydroxyethyl)thiamine diphosphate + CO2 (R00014, EC 1.2.4.1). Catalysed by pyruvate dehydrogenase E1 component subunit alpha: B5V46_11570; pyruvate dehydrogenase E1 component subunit beta: B5V46_11575.
Step 2: 2-(alpha-Hydroxyethyl)thiamine diphosphate + Enzyme N6-(lipoyl)lysine <=> [Dihydrolipoyllysine-residue acetyltransferase] S-acetyldihydrolipoyllysine + Thiamin diphosphate (R03270, EC 1.2.4.1). Catalysed by pyruvate dehydrogenase E1 component subunit alpha: B5V46_11570; pyruvate dehydrogenase E1 component subunit beta: B5V46_11575.
Step 3: [Dihydrolipoyllysine-residue acetyltransferase] S-acetyldihydrolipoyllysine => Acetyl-CoA + Enzyme N6-(dihydrolipoyl)lysine. Acetyl-CoA + Enzyme N6-(dihydrolipoyl)lysine <=> CoA + [Dihydrolipoyllysine-residue acetyltransferase] S-acetyldihydrolipoyllysine (R02569, EC 2.3.1.12). Catalysed by pyruvate dehydrogenase E2 component (dihydrolipoyllysine-residue acetyltransferase): B5V46_11580, B5V46_18675.
Alternative to steps 1-3: Pyruvate => Acetyl-CoA. Pyruvate + CoA + NAD+ <=> Acetyl-CoA + CO2 + NADH + H+ (R00209, EC 1.2.1.104). Catalysed by pyruvate dehydrogenase E1 component subunit alpha: B5V46_11570; pyruvate dehydrogenase E1 component subunit beta: B5V46_11575; dihydrolipoyl dehydrogenase: B5V46_10055, B5V46_14600; pyruvate dehydrogenase E2 component (dihydrolipoyllysine-residue acetyltransferase): B5V46_11580, B5V46_18675.
Step 4: Enzyme N6-(dihydrolipoyl)lysine <=> Enzyme N6-(lipoyl)lysine. Enzyme N6-(dihydrolipoyl)lysine + NAD+ <=> Enzyme N6-(lipoyl)lysine + NADH + H+ (R07618, EC 1.8.1.4). Catalysed by dihydrolipoyl dehydrogenase: B5V46_10055, B5V46_14600.

[Lipoic acid biosynthesis, plants and bacteria, octanoyl-ACP => dihydrolipoyl-E2/H (module M00881, complete in this genome)]
Step 1: Octanoyl-[acp] => [Lipoyl-carrier protein E2]-N6-octanoyl-L-lysine. Octanoyl-[acp] + Lipoyl-carrier protein E2 <=> [Lipoyl-carrier protein E2]-N6-octanoyl-L-lysine + Acyl-carrier protein (R12427, EC 2.3.1.181). Catalysed by lipoyl(octanoyl) transferase: B5V46_10690.
Step 2: [Lipoyl-carrier protein E2]-N6-octanoyl-L-lysine => Enzyme N6-(dihydrolipoyl)lysine. [Lipoyl-carrier protein E2]-N6-octanoyl-L-lysine + [Fe-S] cluster scaffold protein carrying a [4Fe-4S]2+ cluster + 2 S-Adenosyl-L-methionine + 2 Reduced [2Fe-2S] ferredoxin + 8 H+ <=> Enzyme N6-(dihydrolipoyl)lysine + [Fe-S] cluster scaffold protein + 2 Hydrogen sulfide + 4 Fe2+ + 2 L-Methionine + 2 5'-Deoxyadenosine + 2 Oxidized [2Fe-2S] ferredoxin (R12423, EC 2.8.1.8). Catalysed by lipoyl synthase: B5V46_11825.
Step 3: From the substrate of step 1: Octanoyl-[acp] => [Glycine cleavage system H]-N6-octanoyl-L-lysine. Octanoyl-[acp] + Glycine cleavage system H <=> [Glycine cleavage system H]-N6-octanoyl-L-lysine + Acyl-carrier protein (R12428, EC 2.3.1.181). Catalysed by lipoyl(octanoyl) transferase: B5V46_10690.
Step 4: [Glycine cleavage system H]-N6-octanoyl-L-lysine => Dihydrolipoylprotein. [Glycine cleavage system H]-N6-octanoyl-L-lysine + [Fe-S] cluster scaffold protein carrying a [4Fe-4S]2+ cluster + 2 S-Adenosyl-L-methionine + 2 Reduced [2Fe-2S] ferredoxin + 8 H+ <=> Dihydrolipoylprotein + [Fe-S] cluster scaffold protein + 2 Hydrogen sulfide + 4 Fe2+ + 2 L-Methionine + 2 5'-Deoxyadenosine + 2 Oxidized [2Fe-2S] ferredoxin (R12424, EC 2.8.1.8). Catalysed by lipoyl synthase: B5V46_11825.

[Glycine cleavage system (module M00621, complete in this genome)]
Step 1: Glycine + Lipoylprotein <=> [Protein]-S8-aminomethyldihydrolipoyllysine + CO2 (R03425, EC 1.4.4.2). Catalysed by glycine cleavage system P protein (glycine dehydrogenase): B5V46_13040.
Step 2: [Protein]-S8-aminomethyldihydrolipoyllysine + Tetrahydrofolate <=> Dihydrolipoylprotein + 5,10-Methylenetetrahydrofolate + Ammonia (R04125, EC 2.1.2.10). Catalysed by glycine cleavage system T protein (aminomethyltransferase): gcvT (B5V46_13050).
Step 3: Dihydrolipoylprotein <=> Lipoylprotein. Dihydrolipoylprotein + NAD+ <=> Lipoylprotein + NADH + H+ (R03815, EC 1.8.1.4). Catalysed by dihydrolipoyl dehydrogenase: B5V46_10055, B5V46_14600.
Step 4: From the substrate of step 2: Glycine + Tetrahydrofolate => Ammonia + 5,10-Methylenetetrahydrofolate. Glycine + Tetrahydrofolate + NAD+ <=> 5,10-Methylenetetrahydrofolate + Ammonia + CO2 + NADH + H+ (R01221, EC 1.4.1.27). Catalysed by glycine cleavage system P protein (glycine dehydrogenase): B5V46_13040; dihydrolipoyl dehydrogenase: B5V46_10055, B5V46_14600; glycine cleavage system T protein (aminomethyltransferase): gcvT; glycine cleavage system H protein: B5V46_13045.

[Further reactions]
2-Oxoglutarate + Thiamin diphosphate => 3-Carboxy-1-hydroxypropyl-ThPP. 2-Oxoglutarate + Thiamin diphosphate <=> 3-Carboxy-1-hydroxypropyl-ThPP + CO2 (R00621, EC 1.2.4.2). Catalysed by 2-oxoglutarate dehydrogenase E1 component: B5V46_14575.
3-Carboxy-1-hydroxypropyl-ThPP + Enzyme N6-(lipoyl)lysine <=> [Dihydrolipoyllysine-residue succinyltransferase] S-succinyldihydrolipoyllysine + Thiamin diphosphate (R03316, EC 1.2.4.2). Catalysed by 2-oxoglutarate dehydrogenase E1 component: B5V46_14575.
Links Thiamin diphosphate + 3-Methyl-2-oxobutanoic acid and 2-Methyl-1-hydroxypropyl-ThPP. 3-Methyl-2-oxobutanoic acid + Thiamin diphosphate <=> 2-Methyl-1-hydroxypropyl-ThPP + CO2 (R07599, EC 1.2.4.4). Catalysed by 2-oxoisovalerate dehydrogenase E1 component: B5V46_18670.
Links 2-Methyl-1-hydroxypropyl-ThPP + Enzyme N6-(lipoyl)lysine and Thiamin diphosphate + [Dihydrolipoyllysine-residue (2-methylpropanoyl)transferase] S-(2-methylpropanoyl)dihydrolipoyllysine. 2-Methyl-1-hydroxypropyl-ThPP + Enzyme N6-(lipoyl)lysine <=> [Dihydrolipoyllysine-residue (2-methylpropanoyl)transferase] S-(2-methylpropanoyl)dihydrolipoyllysine + Thiamin diphosphate (R07600, EC 1.2.4.4). Catalysed by 2-oxoisovalerate dehydrogenase E1 component: B5V46_18670.
Links Thiamin diphosphate + 4-Methyl-2-oxopentanoate and 3-Methyl-1-hydroxybutyl-ThPP. 4-Methyl-2-oxopentanoate + Thiamin diphosphate <=> 3-Methyl-1-hydroxybutyl-ThPP + CO2 (R07601, EC 1.2.4.4). Catalysed by 2-oxoisovalerate dehydrogenase E1 component: B5V46_18670.
Links 3-Methyl-1-hydroxybutyl-ThPP + Enzyme N6-(lipoyl)lysine and Thiamin diphosphate + [Dihydrolipoyllysine-residue (2-methylpropanoyl)transferase] S-(3-methylbutanoyl)dihydrolipoyllysine. 3-Methyl-1-hydroxybutyl-ThPP + Enzyme N6-(lipoyl)lysine <=> [Dihydrolipoyllysine-residue (2-methylpropanoyl)transferase] S-(3-methylbutanoyl)dihydrolipoyllysine + Thiamin diphosphate (R07602, EC 1.2.4.4). Catalysed by 2-oxoisovalerate dehydrogenase E1 component: B5V46_18670.
Links Thiamin diphosphate + (S)-3-Methyl-2-oxopentanoic acid and 2-Methyl-1-hydroxybutyl-ThPP. (S)-3-Methyl-2-oxopentanoic acid + Thiamin diphosphate <=> 2-Methyl-1-hydroxybutyl-ThPP + CO2 (R07603, EC 1.2.4.4). Catalysed by 2-oxoisovalerate dehydrogenase E1 component: B5V46_18670.
Links 2-Methyl-1-hydroxybutyl-ThPP + Enzyme N6-(lipoyl)lysine and Thiamin diphosphate + [Dihydrolipoyllysine-residue (2-methylpropanoyl)transferase] S-(2-methylbutanoyl)dihydrolipoyllysine. 2-Methyl-1-hydroxybutyl-ThPP + Enzyme N6-(lipoyl)lysine <=> [Dihydrolipoyllysine-residue (2-methylpropanoyl)transferase] S-(2-methylbutanoyl)dihydrolipoyllysine + Thiamin diphosphate (R07604, EC 1.2.4.4). Catalysed by 2-oxoisovalerate dehydrogenase E1 component: B5V46_18670.
[Dihydrolipoyllysine-residue succinyltransferase] S-glutaryldihydrolipoyllysine => Enzyme N6-(dihydrolipoyl)lysine + Glutaryl-CoA. Glutaryl-CoA + Enzyme N6-(dihydrolipoyl)lysine <=> CoA + [Dihydrolipoyllysine-residue succinyltransferase] S-glutaryldihydrolipoyllysine (R02571, EC 2.3.1.61). Catalysed by 2-oxoglutarate dehydrogenase E2 component (dihydrolipoamide succinyltransferase): B5V46_14580.
[Dihydrolipoyllysine-residue succinyltransferase] S-succinyldihydrolipoyllysine => Succinyl-CoA + Enzyme N6-(dihydrolipoyl)lysine. Succinyl-CoA + Enzyme N6-(dihydrolipoyl)lysine <=> CoA + [Dihydrolipoyllysine-residue succinyltransferase] S-succinyldihydrolipoyllysine (R02570, EC 2.3.1.61). Catalysed by 2-oxoglutarate dehydrogenase E2 component (dihydrolipoamide succinyltransferase): B5V46_14580.

[Modules complete in this genome]
Glycine cleavage system (M00621)
Pyruvate oxidation, pyruvate => acetyl-CoA (M00307)
Lipoic acid biosynthesis, plants and bacteria, octanoyl-ACP => dihydrolipoyl-E2/H (M00881)
